dipyrromethane cofactor biosynthesis in an organism or community that the file does not name
Subsystem of bin_017 (David-Lee86/min-com-choc), a genome-scale metabolic model of an organism or community that the file does not name. It holds 4 reactions.

reaction | equation | compartment | EC | gene rule | PMID
RXN-21522 | an apo-[hydroxymethylbilane synthase]-L-cysteine + preuroporphyrinogen => a [hydroxymethylbilane synthase] ES2 intermediate + H2O | cytosol | - | - | -
RXN-21523 | a [hydroxymethylbilane synthase] ES2 intermediate + porphobilinogen => a [hydroxymethylbilane synthase] ES3 intermediate + ammonium | cytosol | - | - | -
RXN-21524 | a [hydroxymethylbilane synthase] ES3 intermediate + porphobilinogen => a [hydroxymethylbilane synthase] ES4 intermediate + ammonium | cytosol | - | - | -
RXN-21525 | a [hydroxymethylbilane synthase] ES4 intermediate + H2O => preuroporphyrinogen + a holo-[hydroxymethylbilane synthase] | cytosol | - | - | -